Exchange and demand reactions in an organism or community that the file does not name (part 2 of 2)
Subsystem of iAM957_Regulated_two-cell_model (extrevaro/CYANICA), a genome-scale metabolic model of an organism or community that the file does not name. It holds 2047 reactions.

Boundary reactions, no compartment, enters the system: Vegetative_Av_4900; Vegetative_Av_2171; Vegetative_Av_2172; Vegetative_Av_2173; Vegetative_Av_2954; Vegetative_Av_2955; Vegetative_Av_2956; Vegetative_Av_1069; Vegetative_Av_2041; Vegetative_Av_1632; Vegetative_Av_3029; Vegetative_Av_4587; Vegetative_Av_2740; Vegetative_Av_1192; Vegetative_Av_3846; Vegetative_Av_B0204; Vegetative_Av_1194; Vegetative_Av_3848; Vegetative_Av_B0206; Vegetative_Av_1195; Vegetative_Av_3849; Vegetative_Av_B0207; Vegetative_Av_4804; Vegetative_Av_4805; Vegetative_Av_2476; Vegetative_Av_2897; Vegetative_Av_2514; Vegetative_Av_4987; Vegetative_Av_1813; Vegetative_Av_0335; Vegetative_Av_1814; Vegetative_Av_3219; Vegetative_Av_5046; Vegetative_Av_3193; Vegetative_Av_1737; Vegetative_Av_2367; Vegetative_Av_3783; Vegetative_Av_4659; Vegetative_Av_4661; Vegetative_Av_4595; Vegetative_Av_4596; Vegetative_Av_1803; Vegetative_Av_1802; Vegetative_Av_2821; Vegetative_Av_0609; Vegetative_Av_2870; Vegetative_Av_2050; Vegetative_Av_3042; Vegetative_Av_0461; Vegetative_Av_2532; Vegetative_Av_2790; Heterocyst_Av_0933; Heterocyst_Av_4339; Heterocyst_Av_4014; Heterocyst_Av_3708; Heterocyst_Av_1680; Heterocyst_Av_3697; Heterocyst_Av_3044; Heterocyst_Av_1590; Heterocyst_Av_2492; Heterocyst_Av_3290; Heterocyst_Av_0495; Heterocyst_Av_3715; Heterocyst_Av_2318; Heterocyst_Av_0772; Heterocyst_Av_0723; Heterocyst_Av_3651; Heterocyst_Av_3517; Heterocyst_Av_0494; Heterocyst_Av_1694; Heterocyst_Av_1491; Heterocyst_Av_4276; Heterocyst_Av_3176; Heterocyst_Av_1927; Heterocyst_Av_1206; Heterocyst_Av_1554; Heterocyst_Av_2258; Heterocyst_Av_3615; Heterocyst_Av_1089; Heterocyst_Av_4482; Heterocyst_Av_2713; Heterocyst_Av_0569; Heterocyst_Av_4831; Heterocyst_Av_1783; Heterocyst_Av_1784; Heterocyst_Av_0523; Heterocyst_Av_0936; Heterocyst_Av_3648; Heterocyst_Av_3556; Heterocyst_Av_1273; Heterocyst_Av_1863; Heterocyst_Av_4858; Heterocyst_Av_4215; Heterocyst_Av_2527; Heterocyst_Av_C0152; Heterocyst_Av_4675; Heterocyst_Av_4491; Heterocyst_Av_1994; Heterocyst_Av_4123; Heterocyst_Av_0252; Heterocyst_Av_2448; Heterocyst_Av_1655; Heterocyst_Av_3645; Heterocyst_Av_0493; Heterocyst_Av_1681; Heterocyst_Av_1682; Heterocyst_Av_C0151; Heterocyst_Av_0730; Heterocyst_Av_4589; Heterocyst_Av_4927; Heterocyst_Av_0154; Heterocyst_Av_1615; Heterocyst_Av_2347; Heterocyst_Av_2006; Heterocyst_Av_2919; Heterocyst_Av_0182; Heterocyst_Av_2680; Heterocyst_Av_3422; Heterocyst_Av_2097; Heterocyst_Av_3444; Heterocyst_Av_2096; Heterocyst_Av_1292; Heterocyst_Av_1405; Heterocyst_Av_1047; Heterocyst_Av_1957; Heterocyst_Av_2101; Heterocyst_Av_3228; Heterocyst_Av_4588; Heterocyst_Av_2283; Heterocyst_Av_3753; Heterocyst_Av_1568; Heterocyst_Av_1106; Heterocyst_Av_1426; Heterocyst_Av_4630; Heterocyst_Av_2020; Heterocyst_Av_2631; Heterocyst_Av_4775; Heterocyst_Av_1084; Heterocyst_Av_2996; Heterocyst_Av_0382; Heterocyst_Av_4616; Heterocyst_Av_1822; Heterocyst_Av_2025; Heterocyst_Av_4198; Heterocyst_Av_0242; Heterocyst_Av_2007; Heterocyst_Av_2952; Heterocyst_Av_4847; Heterocyst_Av_1295; Heterocyst_Av_4797.

Boundary reactions, no compartment, enters the system: Heterocyst_Av_3769; Heterocyst_Av_4629; Heterocyst_Av_3485; Heterocyst_Av_3567; Heterocyst_Av_2321; Heterocyst_Av_1435; Heterocyst_Av_1776; Heterocyst_Av_0429; Heterocyst_Av_3388; Heterocyst_Av_3841; Heterocyst_Av_4569; Heterocyst_Av_1080; Heterocyst_Av_3046; Heterocyst_Av_2458; Heterocyst_Av_0490; Heterocyst_Av_0938; Heterocyst_Av_3956; Heterocyst_Av_4041; Heterocyst_Av_4481; Heterocyst_Av_2660; Heterocyst_Av_0139; Heterocyst_Av_0328; Heterocyst_Av_2134; Heterocyst_Av_4234; Heterocyst_Av_3206; Heterocyst_Av_1031; Heterocyst_Av_2520; Heterocyst_Av_4556; Heterocyst_Av_4555; Heterocyst_Av_3821; Heterocyst_Av_0109; Heterocyst_Av_1504; Heterocyst_Av_2228; Heterocyst_Av_3420; Heterocyst_Av_4333; Heterocyst_Av_3905; Heterocyst_Av_3907; Heterocyst_Av_2076; Heterocyst_Av_5058; Heterocyst_Av_1651; Heterocyst_Av_2760; Heterocyst_Av_3460; Heterocyst_Av_2761; Heterocyst_Av_2762; Heterocyst_Av_0185; Heterocyst_Av_0516; Heterocyst_Av_2314; Heterocyst_Av_2535; Heterocyst_Av_0016; Heterocyst_Av_2489; Heterocyst_Av_4757; Heterocyst_Av_2035; Heterocyst_Av_2757; Heterocyst_Av_3533; Heterocyst_Av_4999; Heterocyst_Av_0983; Heterocyst_Av_3333; Heterocyst_Av_0798; Heterocyst_Av_4190; Heterocyst_Av_1745; Heterocyst_Av_2308; Heterocyst_Av_2796; Heterocyst_Av_1746; Heterocyst_Av_2714; Heterocyst_Av_2153; Heterocyst_Av_1858; Heterocyst_Av_2717; Heterocyst_Av_2716; Heterocyst_Av_3198; Heterocyst_Av_2715; Heterocyst_Av_1860; Heterocyst_Av_1859; Heterocyst_Av_0303; Heterocyst_Av_0690; Heterocyst_Av_4653; Heterocyst_Av_4654; Heterocyst_Av_4657; Heterocyst_Av_0810; Heterocyst_Av_0942; Heterocyst_Av_2770; Heterocyst_Av_3574; Heterocyst_Av_4690; Heterocyst_Av_4691; Heterocyst_Av_4994; Heterocyst_Av_0447; Heterocyst_Av_0529; Heterocyst_Av_3576; Heterocyst_Av_4299; Heterocyst_Av_B0178; Heterocyst_Av_0446; Heterocyst_Av_0528; Heterocyst_Av_3577; Heterocyst_Av_4298; Heterocyst_Av_B0179; Heterocyst_Av_0448; Heterocyst_Av_0530; Heterocyst_Av_3575; Heterocyst_Av_4300; Heterocyst_Av_B0177; Heterocyst_Av_3165; Heterocyst_Av_3548; Heterocyst_Av_2297; Heterocyst_Av_2298; Heterocyst_Av_2610; Heterocyst_Av_2611; Heterocyst_Av_2612; Heterocyst_Av_2613; Heterocyst_Av_2614; Heterocyst_Av_2615; Heterocyst_Av_2616; Heterocyst_Av_1674; Heterocyst_Av_4048; Heterocyst_Av_B0172; Heterocyst_Av_B0175; Heterocyst_Av_1675; Heterocyst_Av_4047; Heterocyst_Av_B0173; Heterocyst_Av_B0174; Heterocyst_Av_1583; Heterocyst_Av_1597; Heterocyst_Av_2138; Heterocyst_Av_2460; Heterocyst_Av_3553; Heterocyst_Av_4121; Heterocyst_Av_1242; Heterocyst_Av_2512; Heterocyst_Av_1507; Heterocyst_Av_1243; Heterocyst_Av_1855; Heterocyst_Av_1854; Heterocyst_Av_4450; Heterocyst_Av_3001; Heterocyst_Av_1852; Heterocyst_Av_4488; Heterocyst_Av_1853; Heterocyst_Av_4451; Heterocyst_Av_1843; Heterocyst_Av_0834; Heterocyst_Av_1506; Heterocyst_Av_0635; Heterocyst_Av_2746; Heterocyst_Av_0518; Heterocyst_Av_3682; Heterocyst_Av_1705; Heterocyst_Av_0578; Heterocyst_Av_0593; Heterocyst_Av_3728; Heterocyst_Av_2405; Heterocyst_Av_2406; Heterocyst_Av_2567.

Boundary reactions, no compartment, enters the system: Heterocyst_Av_3484; Heterocyst_Av_4722; Heterocyst_Av_1270; Heterocyst_Av_1478; Heterocyst_Av_1851; Heterocyst_Av_1477; Heterocyst_Av_2445; Heterocyst_Av_2539; Heterocyst_Av_2540; Heterocyst_Av_1476; Heterocyst_Av_2005; Heterocyst_Av_3007; Heterocyst_Av_0384; Heterocyst_Av_3441; Heterocyst_Av_0385; Heterocyst_Av_3377; Heterocyst_Av_4538; Heterocyst_Av_3442; Heterocyst_Av_2745; Heterocyst_Av_4019; Heterocyst_Av_4388; Heterocyst_Av_1919; Heterocyst_Av_1211; Heterocyst_Av_2931; Heterocyst_Av_2930; Heterocyst_Av_2932; Heterocyst_Av_2933; Heterocyst_Av_2934; Heterocyst_Av_2935; Heterocyst_Av_2936; Heterocyst_Av_2937; Heterocyst_Av_2938; Heterocyst_Av_2939; Heterocyst_Av_2926; Heterocyst_Av_2925; Heterocyst_Av_2927; Heterocyst_Av_2928; Heterocyst_Av_2929; Heterocyst_Av_2621; Heterocyst_Av_2622; Heterocyst_Av_2623; Heterocyst_Av_3635; Heterocyst_Av_2620; Heterocyst_Av_0146; Heterocyst_Av_0568; Heterocyst_Av_0756; Heterocyst_Av_0981; Heterocyst_Av_1533; Heterocyst_Av_0782; Heterocyst_Av_0496; Heterocyst_Av_4264; Heterocyst_Av_0169; Heterocyst_Av_0781; Heterocyst_Av_3759; Heterocyst_Av_1171; Heterocyst_Av_0278; Heterocyst_Av_1087; Heterocyst_Av_3917; Heterocyst_Av_4248; Heterocyst_Av_3916; Heterocyst_Av_4046; Heterocyst_Av_4054; Heterocyst_Av_4247; Heterocyst_Av_4478; Heterocyst_Av_3930; Heterocyst_Av_4249; Heterocyst_Av_4026; Heterocyst_Av_4027; Heterocyst_Av_0973; Heterocyst_Av_0990; Heterocyst_Av_0991; Heterocyst_Av_2165; Heterocyst_Av_3015; Heterocyst_Av_1204; Heterocyst_Av_4115; Heterocyst_Av_0147; Heterocyst_Av_1294; Heterocyst_Av_3188; Heterocyst_Av_4539; Heterocyst_Av_4544; Heterocyst_Av_2481; Heterocyst_Av_4329; Heterocyst_Av_0105; Heterocyst_Av_0106; Heterocyst_Av_1266; Heterocyst_Av_4142; Heterocyst_Av_4330; Heterocyst_Av_5016; Heterocyst_Av_1779; Heterocyst_Av_4079; Heterocyst_Av_4507; Heterocyst_Av_5043; Heterocyst_Av_3330; Heterocyst_Av_1985; Heterocyst_Av_2382; Heterocyst_Av_0452; Heterocyst_Av_1347; Heterocyst_Av_2508; Heterocyst_Av_5019; Heterocyst_Av_1668; Heterocyst_Av_3953; Heterocyst_Av_5017; Heterocyst_Av_2730; Heterocyst_Av_2729; Heterocyst_Av_1238; Heterocyst_Av_3646; Heterocyst_Av_0311; Heterocyst_Av_1572; Heterocyst_Av_2965; Heterocyst_Av_3459; Heterocyst_Av_3764; Heterocyst_Av_0096; Heterocyst_Av_3284; Heterocyst_Av_3990; Heterocyst_Av_4730; Heterocyst_Av_3173; Heterocyst_Av_4808; Heterocyst_Av_4671; Heterocyst_Av_4817; Heterocyst_Av_2728; Heterocyst_Av_2907; Heterocyst_Av_2141; Heterocyst_Av_2731; Heterocyst_Av_2781; Heterocyst_Av_0293; Heterocyst_Av_0090; Heterocyst_Av_0727; Heterocyst_Av_1163; Heterocyst_Av_3745; Heterocyst_Av_4727; Heterocyst_Av_1818; Heterocyst_Av_1643; Heterocyst_Av_2277; Heterocyst_Av_4212; Heterocyst_Av_4211; Heterocyst_Av_4210; Heterocyst_Av_0948; Heterocyst_Av_1798; Heterocyst_Av_3637; Heterocyst_Av_3227; Heterocyst_Av_0564; Heterocyst_Av_3022; Heterocyst_Av_0406; Heterocyst_Av_0407; Heterocyst_Av_3636; Heterocyst_Av_3213; Heterocyst_Av_4308; Heterocyst_Av_2953; Heterocyst_Av_0093; Heterocyst_Av_3410.

Boundary reactions, no compartment, enters the system: Heterocyst_Av_2470; Heterocyst_Av_3818; Heterocyst_Av_3424; Heterocyst_Av_3530; Heterocyst_Av_0091; Heterocyst_Av_1972; Heterocyst_Av_2239; Heterocyst_Av_3735; Heterocyst_Av_4645; Heterocyst_Av_4698; Heterocyst_Av_1993; Heterocyst_Av_4989; Heterocyst_Av_1670; Heterocyst_Av_1475; Heterocyst_Av_2116; Heterocyst_Av_3836; Heterocyst_Av_3071; Heterocyst_Av_3900; Heterocyst_Av_4938; Heterocyst_Av_1577; Heterocyst_Av_2029; Heterocyst_Av_C0126; Heterocyst_Av_C0127; Heterocyst_Av_C0128; Heterocyst_Av_1054; Heterocyst_Av_2368; Heterocyst_Av_2914; Heterocyst_Av_2653; Heterocyst_Av_1344; Heterocyst_Av_2053; Heterocyst_Av_0710; Heterocyst_Av_2670; Heterocyst_Av_3329; Heterocyst_Av_3621; Heterocyst_Av_3620; Heterocyst_Av_3618; Heterocyst_Av_1893; Heterocyst_Av_4410; Heterocyst_Av_1174; Heterocyst_Av_0120; Heterocyst_Av_3650; Heterocyst_Av_3045; Heterocyst_Av_1222; Heterocyst_Av_0957; Heterocyst_Av_2358; Heterocyst_Av_0924; Heterocyst_Av_2668; Heterocyst_Av_2267; Heterocyst_Av_0964; Heterocyst_Av_0628; Heterocyst_Av_3111; Heterocyst_Av_3128; Heterocyst_Av_4937; Heterocyst_Av_3376; Heterocyst_Av_4637; Heterocyst_Av_2917; Heterocyst_Av_1785; Heterocyst_Av_0733; Heterocyst_Av_1775; Heterocyst_Av_2068; Heterocyst_Av_1807; Heterocyst_Av_0176; Heterocyst_Av_4838; Heterocyst_Av_C0005; Heterocyst_Av_0636; Heterocyst_Av_2127; Heterocyst_Av_0966; Heterocyst_Av_2446; Heterocyst_Av_2942; Heterocyst_Av_3534; Heterocyst_Av_0214; Heterocyst_Av_4156; Heterocyst_Av_4155; Heterocyst_Av_4213; Heterocyst_Av_0676; Heterocyst_Av_2749; Heterocyst_Av_4955; Heterocyst_Av_3117; Heterocyst_Av_4952; Heterocyst_Av_2794; Heterocyst_Av_0783; Heterocyst_Av_3642; Heterocyst_Av_3606; Heterocyst_Av_2839; Heterocyst_Av_2838; Heterocyst_Av_3451; Heterocyst_Av_C0102; Heterocyst_Av_4076; Heterocyst_Av_4077; Heterocyst_Av_3052; Heterocyst_Av_3963; Heterocyst_Av_0101; Heterocyst_Av_0731; Heterocyst_Av_B0330; Heterocyst_Av_C0232; Heterocyst_Av_0780; Heterocyst_Av_4899; Heterocyst_Av_3544; Heterocyst_Av_3966; Heterocyst_Av_3967; Heterocyst_Av_2987; Heterocyst_Av_0133; Heterocyst_Av_0023; Heterocyst_Av_B0062; Heterocyst_Av_1090; Heterocyst_Av_2111; Heterocyst_Av_3216; Heterocyst_Av_3607; Heterocyst_Av_0474; Heterocyst_Av_0017; Heterocyst_Av_1277; Heterocyst_Av_2354; Heterocyst_Av_2112; Heterocyst_Av_3088; Heterocyst_Av_0912; Heterocyst_Av_2835; Heterocyst_Av_2197; Heterocyst_Av_0671; Heterocyst_Av_3118; Heterocyst_Av_0554; Heterocyst_Av_0430; Heterocyst_Av_3516; Heterocyst_Av_3730; Heterocyst_Av_0127; Heterocyst_Av_2273; Heterocyst_Av_1235; Heterocyst_Av_4012; Heterocyst_Av_2245; Heterocyst_Av_3807; Heterocyst_Av_0057; Heterocyst_Av_1702; Heterocyst_Av_B0165; Heterocyst_Av_1616; Heterocyst_Av_2901; Heterocyst_Av_2157; Heterocyst_Av_3423; Heterocyst_Av_4525; Heterocyst_Av_4346; Heterocyst_Av_4918; Heterocyst_Av_B0230; Heterocyst_Av_3372; Heterocyst_Av_1007; Heterocyst_Av_4017; Heterocyst_Av_3285; Heterocyst_Av_2242; Heterocyst_Av_4334; Heterocyst_Av_0855; Heterocyst_Av_4204; Heterocyst_Av_4666; Heterocyst_Av_0218.

Boundary reactions, no compartment, enters the system: Heterocyst_Av_3988; Heterocyst_Av_2874; Heterocyst_Av_3940; Heterocyst_Av_4258; Heterocyst_Av_2427; Heterocyst_Av_3857; Heterocyst_Av_1981; Heterocyst_Av_2103; Heterocyst_Av_3921; Heterocyst_Av_4063; Heterocyst_Av_4114; Heterocyst_Av_0334; Heterocyst_Av_0861; Heterocyst_Av_3980; Heterocyst_Av_4649; Heterocyst_Av_3858; Heterocyst_Av_4386; Heterocyst_Av_0032; Heterocyst_Av_3106; Heterocyst_Av_0553; Heterocyst_Av_2259; Heterocyst_Av_0589; Heterocyst_Av_1690; Heterocyst_Av_4721; Heterocyst_Av_2780; Heterocyst_Av_4890; Heterocyst_Av_4408; Heterocyst_Av_4534; Heterocyst_Av_2538; Heterocyst_Av_1926; Heterocyst_Av_4892; Heterocyst_Av_2082; Heterocyst_Av_1911; Heterocyst_Av_1284; Heterocyst_Av_4397; Heterocyst_Av_3547; Heterocyst_Av_1467; Heterocyst_Av_0390; Heterocyst_Av_0360; Heterocyst_Av_2246; Heterocyst_Av_2727; Heterocyst_Av_0316; Heterocyst_Av_3091; Heterocyst_Av_1836; Heterocyst_Av_2244; Heterocyst_Av_0095; Heterocyst_Av_0837; Heterocyst_Av_0098; Heterocyst_Av_2320; Heterocyst_Av_0793; Heterocyst_Av_1147; Heterocyst_Av_2637; Heterocyst_Av_1267; Heterocyst_Av_2890; Heterocyst_Av_0315; Heterocyst_Av_5027; Heterocyst_Av_0633; Heterocyst_Av_4620; Heterocyst_Av_2677; Heterocyst_Av_0357; Heterocyst_Av_3519; Heterocyst_Av_0437; Heterocyst_Av_3914; Heterocyst_Av_4245; Heterocyst_Av_4856; Heterocyst_Av_B0304; Heterocyst_Av_4532; Heterocyst_Av_5047; Heterocyst_Av_2317; Heterocyst_Av_0021; Heterocyst_Av_3515; Heterocyst_Av_1457; Heterocyst_Av_0803; Heterocyst_Av_1704; Heterocyst_Av_1416; Heterocyst_Av_2118; Heterocyst_Av_1214; Heterocyst_Av_2443; Heterocyst_Av_0557; Heterocyst_Av_0134; Heterocyst_Av_3061; Heterocyst_Av_1918; Heterocyst_Av_2709; Heterocyst_Av_3996; Heterocyst_Av_0415; Heterocyst_Av_2319; Heterocyst_Av_1921; Heterocyst_Av_2718; Heterocyst_Av_3430; Heterocyst_Av_3428; Heterocyst_Av_0417; Heterocyst_Av_2078; Heterocyst_Av_3136; Heterocyst_Av_1991; Heterocyst_Av_0414; Heterocyst_Av_3909; Heterocyst_Av_2981; Heterocyst_Av_1801; Heterocyst_Av_3811; Heterocyst_Av_1966; Heterocyst_Av_0282; Heterocyst_Av_2819; Heterocyst_Av_1996; Heterocyst_Av_4389; Heterocyst_Av_1418; Heterocyst_Av_1949; Heterocyst_Av_2537; Heterocyst_Av_1830; Heterocyst_Av_3399; Heterocyst_Av_1302; Heterocyst_Av_4754; Heterocyst_Av_1455; Heterocyst_Av_2504; Heterocyst_Av_2252; Heterocyst_Av_4130; Heterocyst_Av_3225; Heterocyst_Av_0949; Heterocyst_Av_3289; Heterocyst_Av_3683; Heterocyst_Av_3468; Heterocyst_Av_0576; Heterocyst_Av_2362; Heterocyst_Av_4416; Heterocyst_Av_3481; Heterocyst_Av_2703; Heterocyst_Av_2992; Heterocyst_Av_2095; Heterocyst_Av_4861; Heterocyst_Av_3699; Heterocyst_Av_4920; Heterocyst_Av_1946; Heterocyst_Av_3297; Heterocyst_Av_B0225; Heterocyst_Av_4774; Heterocyst_Av_3075; Heterocyst_Av_3474; Heterocyst_Av_1788; Heterocyst_Av_4581; Heterocyst_Av_4996; Heterocyst_Av_3828; Heterocyst_Av_4393; Heterocyst_Av_2223; Heterocyst_Av_1574; Heterocyst_Av_2754; Heterocyst_Av_0526; Heterocyst_Av_0527; Heterocyst_Av_1762; Heterocyst_Av_2922; Heterocyst_Av_2865; Heterocyst_Av_2863.

Boundary reactions, no compartment, enters the system: Heterocyst_Av_1968; Heterocyst_Av_0256; Heterocyst_Av_1817; Heterocyst_Av_3558; Heterocyst_Av_0476; Heterocyst_Av_3862; Heterocyst_Av_1768; Heterocyst_Av_1167; Heterocyst_Av_1053; Heterocyst_Av_0207; Heterocyst_Av_1898; Heterocyst_Av_2669; Heterocyst_Av_0196; Heterocyst_Av_3127; Heterocyst_Av_1766; Heterocyst_Av_3872; Heterocyst_Av_2824; Heterocyst_Av_1940; Heterocyst_Av_3311; Heterocyst_Av_3084; Heterocyst_Av_1519; Heterocyst_Av_3899; Heterocyst_Av_1133; Heterocyst_Av_4776; Heterocyst_Av_4958; Heterocyst_Av_0294; Heterocyst_Av_2330; Heterocyst_Av_2332; Heterocyst_Av_3466; Heterocyst_Av_3341; Heterocyst_Av_3767; Heterocyst_Av_3827; Heterocyst_Av_3585; Heterocyst_Av_0755; Heterocyst_Av_1078; Heterocyst_Av_3472; Heterocyst_Av_2735; Heterocyst_Av_4806; Heterocyst_Av_2632; Heterocyst_Av_4706; Heterocyst_Av_4319; Heterocyst_Av_2635; Heterocyst_Av_2636; Heterocyst_Av_0166; Heterocyst_Av_0397; Heterocyst_Av_2633; Heterocyst_Av_1422; Heterocyst_Av_1575; Heterocyst_Av_0515; Heterocyst_Av_3531; Heterocyst_Av_0550; Heterocyst_Av_3709; Heterocyst_Av_1300; Heterocyst_Av_2414; Heterocyst_Av_4887; Heterocyst_Av_1811; Heterocyst_Av_0433; Heterocyst_Av_2949; Heterocyst_Av_2461; Heterocyst_Av_B0346; Heterocyst_Av_2704; Heterocyst_Av_1497; Heterocyst_Av_1469; Heterocyst_Av_4794; Heterocyst_Av_4795; Heterocyst_Av_0200; Heterocyst_Av_3214; Heterocyst_Av_4521; Heterocyst_Av_1581; Heterocyst_Av_1693; Heterocyst_Av_3356; Heterocyst_Av_2639; Heterocyst_Av_1113; Heterocyst_Av_3354; Heterocyst_Av_3355; Heterocyst_Av_3653; Heterocyst_Av_3747; Heterocyst_Av_3674; Heterocyst_Av_3952; Heterocyst_Av_3890; Heterocyst_Av_0226; Heterocyst_Av_0247; Heterocyst_Av_3630; Heterocyst_Av_4336; Heterocyst_Av_0794; Heterocyst_Av_2787; Heterocyst_Av_B0226; Heterocyst_Av_1724; Heterocyst_Av_3718; Heterocyst_Av_2723; Heterocyst_Av_2982; Heterocyst_Av_4936; Heterocyst_Av_3774; Heterocyst_Av_3150; Heterocyst_Av_3561; Heterocyst_Av_2311; Heterocyst_Av_2260; Heterocyst_Av_2115; Heterocyst_Av_2221; Heterocyst_Av_0925; Heterocyst_Av_2993; Heterocyst_Av_4714; Heterocyst_Av_4715; Heterocyst_Av_4713; Heterocyst_Av_4712; Heterocyst_Av_1495; Heterocyst_Av_4040; Heterocyst_Av_4039; Heterocyst_Av_4038; Heterocyst_Av_2424; Heterocyst_Av_4062; Heterocyst_Av_0243; Heterocyst_Av_0875; Heterocyst_Av_3656; Heterocyst_Av_4540; Heterocyst_Av_0874; Heterocyst_Av_3654; Heterocyst_Av_4541; Heterocyst_Av_0876; Heterocyst_Av_3655; Heterocyst_Av_4542; Heterocyst_Av_4543; Heterocyst_Av_1027; Heterocyst_Av_1026; Heterocyst_Av_1025; Heterocyst_Av_1024; Heterocyst_Av_3027; Heterocyst_Av_B0104; Heterocyst_Av_4474; Heterocyst_Av_4473; Heterocyst_Av_4475; Heterocyst_Av_0748; Heterocyst_Av_0749; Heterocyst_Av_0747; Heterocyst_Av_2980; Heterocyst_Av_4066; Heterocyst_Av_4154; Heterocyst_Av_5012; Heterocyst_Av_4138; Heterocyst_Av_4139; Heterocyst_Av_2303; Heterocyst_Av_2301; Heterocyst_Av_5055; Heterocyst_Av_2302; Heterocyst_Av_0857; Heterocyst_Av_2467; Heterocyst_Av_2477; Heterocyst_Av_3716; Heterocyst_Av_4516; Heterocyst_Av_0046.

Boundary reactions, no compartment, enters the system: Heterocyst_Av_2478; Heterocyst_Av_4515; Heterocyst_Av_0047; Heterocyst_Av_2479; Heterocyst_Av_4514; Heterocyst_Av_0048; Heterocyst_Av_1902; Heterocyst_Av_2480; Heterocyst_Av_4512; Heterocyst_Av_4513; Heterocyst_Av_2961; Heterocyst_Av_2960; Heterocyst_Av_2959; Heterocyst_Av_0178; Heterocyst_Av_0179; Heterocyst_Av_0177; Heterocyst_Av_4793; Heterocyst_Av_3705; Heterocyst_Av_3008; Heterocyst_Av_3704; Heterocyst_Av_0988; Heterocyst_Av_0737; Heterocyst_Av_0738; Heterocyst_Av_0739; Heterocyst_Av_0740; Heterocyst_Av_4361; Heterocyst_Av_4362; Heterocyst_Av_4363; Heterocyst_Av_4364; Heterocyst_Av_4365; Heterocyst_Av_B0169; Heterocyst_Av_1213; Heterocyst_Av_3389; Heterocyst_Av_1172; Heterocyst_Av_2430; Heterocyst_Av_3859; Heterocyst_Av_1125; Heterocyst_Av_1758; Heterocyst_Av_1755; Heterocyst_Av_1759; Heterocyst_Av_1754; Heterocyst_Av_1757; Heterocyst_Av_1753; Heterocyst_Av_1756; Heterocyst_Av_0992; Heterocyst_Av_1548; Heterocyst_Av_5064; Heterocyst_Av_4235; Heterocyst_Av_3557; Heterocyst_Av_4558; Heterocyst_Av_3392; Heterocyst_Av_4900; Heterocyst_Av_2171; Heterocyst_Av_2172; Heterocyst_Av_2173; Heterocyst_Av_2954; Heterocyst_Av_2955; Heterocyst_Av_2956; Heterocyst_Av_1069; Heterocyst_Av_2041; Heterocyst_Av_1632; Heterocyst_Av_3029; Heterocyst_Av_4587; Heterocyst_Av_2740; Heterocyst_Av_1192; Heterocyst_Av_3846; Heterocyst_Av_B0204; Heterocyst_Av_1194; Heterocyst_Av_3848; Heterocyst_Av_B0206; Heterocyst_Av_1195; Heterocyst_Av_3849; Heterocyst_Av_B0207; Heterocyst_Av_4804; Heterocyst_Av_4805; Heterocyst_Av_2476; Heterocyst_Av_2897; Heterocyst_Av_2514; Heterocyst_Av_4987; Heterocyst_Av_1813; Heterocyst_Av_0335; Heterocyst_Av_1814; Heterocyst_Av_3219; Heterocyst_Av_5046; Heterocyst_Av_3193; Heterocyst_Av_1737; Heterocyst_Av_2367; Heterocyst_Av_3783; Heterocyst_Av_4659; Heterocyst_Av_4661; Heterocyst_Av_4595; Heterocyst_Av_4596; Heterocyst_Av_1803; Heterocyst_Av_1802; Heterocyst_Av_2821; Heterocyst_Av_0609; Heterocyst_Av_2870; Heterocyst_Av_2050; Heterocyst_Av_3042; Heterocyst_Av_0461; Heterocyst_Av_2532; Heterocyst_Av_2790; Photon uptake of two cells.